A KEGG organism pathway
Organism: Leopardus geoffroyi (Geoffroy's cat) (Eukaryotes > Animals > Mammals > Carnivora)
Genes are placed on KEGG's reference pathway by orthology. The organism may not use every step.

Reaction sequence 1:
(1) beta-D-Glucose 6-phosphate => D-Glucono-1,5-lactone 6-phosphate. beta-D-Glucose 6-phosphate + NADP+ <=> D-Glucono-1,5-lactone 6-phosphate + NADPH + H+ (R02736, EC 1.1.1.363, 1.1.1.49). Catalysed by glucose-6-phosphate 1-dehydrogenase: G6PD (123594796); hexose-6-phosphate dehydrogenase: H6PD (123597155). Alternatively: beta-D-Glucose 6-phosphate + NAD+ <=> D-Glucono-1,5-lactone 6-phosphate + NADH + H+ (R10907, EC 1.1.1.363). Catalysed by glucose-6-phosphate 1-dehydrogenase: G6PD.
(2) D-Glucono-1,5-lactone 6-phosphate => 6-Phospho-D-gluconate. D-Glucono-1,5-lactone 6-phosphate + H2O <=> 6-Phospho-D-gluconate (R02035, EC 3.1.1.31). Catalysed by 6-phosphogluconolactonase: PGLS (123607385); hexose-6-phosphate dehydrogenase: H6PD.
(3) 6-Phospho-D-gluconate => D-Ribulose 5-phosphate. 6-Phospho-D-gluconate + NADP+ <=> D-Ribulose 5-phosphate + CO2 + NADPH + H+ (R01528, EC 1.1.1.44). Catalysed by 6-phosphogluconate dehydrogenase: PGD (123599802). Alternatively: 6-Phospho-D-gluconate + NAD+ <=> D-Ribulose 5-phosphate + CO2 + NADH + H+ (R10221, EC 1.1.1.343). Catalysed by 6-phosphogluconate dehydrogenase: PGD.
(4) D-Ribulose 5-phosphate <=> D-Xylulose 5-phosphate (R01529, EC 5.1.3.1). Catalysed by ribulose-phosphate 3-epimerase: RPE (123599404).
(5) From the product of step 3: D-Ribulose 5-phosphate <=> D-Ribose 5-phosphate. D-Ribose 5-phosphate <=> D-Ribulose 5-phosphate (R01056, EC 5.3.1.6). Catalysed by ribose 5-phosphate isomerase A: RPIA (123581096).
(6) D-Ribose 5-phosphate + D-Xylulose 5-phosphate <=> Sedoheptulose 7-phosphate + D-Glyceraldehyde 3-phosphate. Sedoheptulose 7-phosphate + D-Glyceraldehyde 3-phosphate <=> D-Ribose 5-phosphate + D-Xylulose 5-phosphate (R01641, EC 2.2.1.1). Catalysed by transketolase: TKTL2 (123590658), TKTL1 (123594710), TKT (123605744).
(7) Sedoheptulose 7-phosphate + D-Glyceraldehyde 3-phosphate <=> D-Erythrose 4-phosphate + D-Fructose 6-phosphate (R08575, EC 2.2.1.2). Catalysed by transaldolase: TALDO1 (123602126).
(8) D-Erythrose 4-phosphate + D-Xylulose 5-phosphate <=> D-Fructose 6-phosphate + D-Glyceraldehyde 3-phosphate. D-Fructose 6-phosphate + D-Glyceraldehyde 3-phosphate <=> D-Erythrose 4-phosphate + D-Xylulose 5-phosphate (R01067, EC 2.2.1.1). Catalysed by transketolase: TKTL2, TKTL1, TKT.
(9) D-Fructose 6-phosphate <=> alpha-D-Glucose 6-phosphate. alpha-D-Glucose 6-phosphate <=> D-Fructose 6-phosphate (R13199, EC 5.3.1.9). Catalysed by glucose-6-phosphate isomerase: GPI (123579029).
(10) alpha-D-Glucose 6-phosphate <=> beta-D-Glucose 6-phosphate (R02739, EC 5.3.1.9). Catalysed by glucose-6-phosphate isomerase: GPI.

Reaction sequence 2:
(1) alpha-D-Glucose => alpha-D-Glucose 6-phosphate. ATP + alpha-D-Glucose <=> ADP + alpha-D-Glucose 6-phosphate (R01786, EC 2.7.1.1, 2.7.1.2). Catalysed by hexokinase: HK1 (123576612), HKDC1 (123576613), HK2 (123581011), HK3 (123581445); glucokinase: GCK (123606143). Alternatively: alpha-D-Glucose + ADP <=> alpha-D-Glucose 6-phosphate + AMP (R09085, EC 2.7.1.147). Catalysed by ADP-dependent glucokinase: ADPGK (123582746).
(2) alpha-D-Glucose 6-phosphate <=> D-Fructose 6-phosphate. Reaction R13199 (GPI), as in step 9 of reaction sequence 1.
(3) D-Fructose 6-phosphate => D-Fructose 1,6-bisphosphate. ATP + D-Fructose 6-phosphate <=> ADP + D-Fructose 1,6-bisphosphate (R00756, EC 2.7.1.11). Catalysed by 6-phosphofructokinase 1: PFKM (123590348), PFKP (123590870), PFKL (123610489).
(4) D-Fructose 1,6-bisphosphate <=> Glycerone phosphate + D-Glyceraldehyde 3-phosphate (R01068, EC 4.1.2.13). Catalysed by fructose-bisphosphate aldolase, class I: ALDOA (123589432), ALDOB (123593710), ALDOC (123603256).
(5) Glycerone phosphate <=> D-Glyceraldehyde 3-phosphate. D-Glyceraldehyde 3-phosphate <=> Glycerone phosphate (R01015, EC 5.3.1.1). Catalysed by triosephosphate isomerase (TIM): TPI1 (123590178).
(6) D-Glyceraldehyde 3-phosphate <=> 3-Phospho-D-glyceroyl phosphate. D-Glyceraldehyde 3-phosphate + Orthophosphate + NAD+ <=> 3-Phospho-D-glyceroyl phosphate + NADH + H+ (R01061, EC 1.2.1.12). Catalysed by glyceraldehyde 3-phosphate dehydrogenase (phosphorylating): 123599585.
(7) 3-Phospho-D-glyceroyl phosphate <=> 3-Phospho-D-glycerate. ATP + 3-Phospho-D-glycerate <=> ADP + 3-Phospho-D-glyceroyl phosphate (R01512, EC 2.7.2.3). Catalysed by phosphoglycerate kinase: PGK1 (123595075), PGK2 (123608491).
(8) 3-Phospho-D-glycerate <=> 2-Phospho-D-glycerate. 2-Phospho-D-glycerate <=> 3-Phospho-D-glycerate (R01518, EC 5.4.2.11). Catalysed by 2,3-bisphosphoglycerate-dependent phosphoglycerate mutase: PGAM1 (123576902), 123598782, PGAM2 (123606137).
(9) 2-Phospho-D-glycerate <=> Phosphoenolpyruvate. 2-Phospho-D-glycerate <=> Phosphoenolpyruvate + H2O (R00658, EC 4.2.1.11). Catalysed by enolase 1/2/3: ENO2 (123591715), ENO1 (123597150), ENO3 (123604254); enolase 4: ENO4 (123577123).
(10) Phosphoenolpyruvate => Pyruvate. ATP + Pyruvate <=> ADP + Phosphoenolpyruvate (R00200, EC 2.7.1.40). Catalysed by pyruvate kinase isozymes R/L: PKLR (123585836).

Reaction sequence 3:
(1) Acetyl-CoA + Oxaloacetate <=> Citrate. Citrate + CoA <=> Acetyl-CoA + H2O + Oxaloacetate (R00351, EC 2.3.3.1). Catalysed by citrate synthase: CS (123590918).
(2) Citrate => Isocitrate. Citrate <=> cis-Aconitate + H2O (R01325, EC 4.2.1.3). Catalysed by aconitate hydratase: ACO2 (123590972), ACO1 (123593146). Then: Isocitrate <=> cis-Aconitate + H2O (R01900, EC 4.2.1.3). Catalysed by aconitate hydratase: ACO2, ACO1. Alternatively: Citrate <=> Isocitrate (R01324, EC 4.2.1.3). Catalysed by aconitate hydratase: ACO2, ACO1.
(3) Isocitrate => 2-Oxoglutarate. Isocitrate + NADP+ <=> Oxalosuccinate + NADPH + H+ (R01899, EC 1.1.1.42). Catalysed by isocitrate dehydrogenase: IDH2 (123584464), IDH1 (123599389). Then: Oxalosuccinate <=> 2-Oxoglutarate + CO2 (R00268, EC 1.1.1.42). Catalysed by isocitrate dehydrogenase: IDH2, IDH1. Alternatively: Isocitrate + NADP+ <=> 2-Oxoglutarate + CO2 + NADPH + H+ (R00267, EC 1.1.1.42). Catalysed by isocitrate dehydrogenase: IDH2, IDH1. Alternatively: Isocitrate + NAD+ <=> 2-Oxoglutarate + CO2 + NADH + H+ (R00709, EC 1.1.1.41). Catalysed by isocitrate dehydrogenase (NAD+): IDH3B (123580415), IDH3A (123582378), IDH3G (123595416), 123601491.
(4) 2-Oxoglutarate + Enzyme N6-(lipoyl)lysine => [Dihydrolipoyllysine-residue succinyltransferase] S-succinyldihydrolipoyllysine. 2-Oxoglutarate + Thiamin diphosphate <=> 3-Carboxy-1-hydroxypropyl-ThPP + CO2 (R00621, EC 1.2.4.2). Catalysed by 2-oxoglutarate dehydrogenase E1 component: OGDHL (123576752), OGDH (123606153). Then: 3-Carboxy-1-hydroxypropyl-ThPP + Enzyme N6-(lipoyl)lysine <=> [Dihydrolipoyllysine-residue succinyltransferase] S-succinyldihydrolipoyllysine + Thiamin diphosphate (R03316, EC 1.2.4.2). Catalysed by 2-oxoglutarate dehydrogenase E1 component: OGDHL, OGDH. Alternatively: 2-Oxoglutarate + Enzyme N6-(lipoyl)lysine <=> [Dihydrolipoyllysine-residue succinyltransferase] S-succinyldihydrolipoyllysine + CO2 (R01700, EC 1.2.4.2). Catalysed by 2-oxoglutarate dehydrogenase E1 component: OGDHL, OGDH.
(5) [Dihydrolipoyllysine-residue succinyltransferase] S-succinyldihydrolipoyllysine => Succinyl-CoA + Enzyme N6-(dihydrolipoyl)lysine. Succinyl-CoA + Enzyme N6-(dihydrolipoyl)lysine <=> CoA + [Dihydrolipoyllysine-residue succinyltransferase] S-succinyldihydrolipoyllysine (R02570, EC 2.3.1.61). Catalysed by 2-oxoglutarate dehydrogenase E2 component (dihydrolipoamide succinyltransferase): DLST (123584080).
(6) Enzyme N6-(dihydrolipoyl)lysine => Enzyme N6-(lipoyl)lysine. Enzyme N6-(dihydrolipoyl)lysine + NAD+ <=> Enzyme N6-(lipoyl)lysine + NADH + H+ (R07618, EC 1.8.1.4). Catalysed by dihydrolipoyl dehydrogenase: DLD (123606285).
(7) Succinyl-CoA <=> Succinate. GTP + Succinate + CoA <=> GDP + Orthophosphate + Succinyl-CoA (R00432, EC 6.2.1.4). Catalysed by succinyl-CoA synthetase alpha subunit: SUCLG1 (123581035); succinyl-CoA synthetase beta subunit: SUCLA2 (123597443), SUCLG2 (123605838). Alternatively: ITP + Succinate + CoA <=> IDP + Orthophosphate + Succinyl-CoA (R00727, EC 6.2.1.4). Catalysed by succinyl-CoA synthetase alpha subunit: SUCLG1; succinyl-CoA synthetase beta subunit: SUCLA2, SUCLG2.
(8) Succinate <=> Fumarate. Quinone + Succinate <=> Hydroquinone + Fumarate (R02164, EC 1.3.5.1). Catalysed by succinate dehydrogenase (ubiquinone) flavoprotein subunit: SDHA (123579520); succinate dehydrogenase (ubiquinone) iron-sulfur subunit: SDHB (123597261); succinate dehydrogenase (ubiquinone) cytochrome b560 subunit: SDHC (123586288); succinate dehydrogenase (ubiquinone) membrane anchor subunit: SDHD (123600657).
(9) Fumarate <=> (S)-Malate. (S)-Malate <=> Fumarate + H2O (R01082, EC 4.2.1.2). Catalysed by fumarate hydratase, class II: FH (123585204).
(10) (S)-Malate <=> Oxaloacetate. (S)-Malate + NAD+ <=> Oxaloacetate + NADH + H+ (R00342, EC 1.1.1.37). Catalysed by malate dehydrogenase: MDH1 (123580851); malate dehydrogenase: MDH2 (123588952).

Reaction sequence 4:
(1) Glycine + Lipoylprotein <=> [Protein]-S8-aminomethyldihydrolipoyllysine + CO2 (R03425, EC 1.4.4.2). Catalysed by glycine cleavage system P protein (glycine dehydrogenase): GLDC (123592460).
(2) [Protein]-S8-aminomethyldihydrolipoyllysine + Tetrahydrofolate <=> Dihydrolipoylprotein + 5,10-Methylenetetrahydrofolate + Ammonia (R04125, EC 2.1.2.10). Catalysed by glycine cleavage system T protein (aminomethyltransferase): AMT (123607482).
(3) Dihydrolipoylprotein => Lipoylprotein. Dihydrolipoylprotein + NAD+ <=> Lipoylprotein + NADH + H+ (R03815, EC 1.8.1.4). Catalysed by dihydrolipoyl dehydrogenase: DLD.
(4) From the substrate of step 2: Glycine + Tetrahydrofolate => Ammonia + 5,10-Methylenetetrahydrofolate. Glycine + Tetrahydrofolate + NAD+ <=> 5,10-Methylenetetrahydrofolate + Ammonia + CO2 + NADH + H+ (R01221, EC 1.4.1.27). Catalysed by glycine cleavage system P protein (glycine dehydrogenase): GLDC; dihydrolipoyl dehydrogenase: DLD; glycine cleavage system T protein (aminomethyltransferase): AMT; glycine cleavage system H protein: GCSH (123577684), 123595171.

Reaction sequence 5:
(1) 3-Phospho-D-glycerate => 3-Phosphonooxypyruvate. 3-Phospho-D-glycerate + NAD+ <=> 3-Phosphonooxypyruvate + NADH + H+ (R01513, EC 1.1.1.95). Catalysed by D-3-phosphoglycerate dehydrogenase / 2-oxoglutarate reductase: PHGDH (123598560).
(2) 3-Phosphonooxypyruvate => O-Phospho-L-serine. O-Phospho-L-serine + 2-Oxoglutarate <=> 3-Phosphonooxypyruvate + L-Glutamate (R04173, EC 2.6.1.52). Catalysed by phosphoserine aminotransferase: PSAT1 (123593610).
(3) O-Phospho-L-serine => L-Serine. O-Phospho-L-serine + H2O <=> L-Serine + Orthophosphate (R00582, EC 3.1.3.3). Catalysed by phosphoserine phosphatase: PSPH (123588739).

Reaction sequence 6:
(1) Propanoyl-CoA => (S)-Methylmalonyl-CoA. ATP + Propanoyl-CoA + HCO3- <=> ADP + Orthophosphate + (S)-Methylmalonyl-CoA (R01859, EC 6.4.1.3). Catalysed by propionyl-CoA carboxylase alpha subunit: PCCA (123599409); propionyl-CoA carboxylase beta subunit: PCCB (123611527).
(2) (S)-Methylmalonyl-CoA => (R)-Methylmalonyl-CoA. (R)-Methylmalonyl-CoA <=> (S)-Methylmalonyl-CoA (R02765, EC 5.1.99.1). Catalysed by methylmalonyl-CoA/ethylmalonyl-CoA epimerase: MCEE (123582597).
(3) (R)-Methylmalonyl-CoA <=> Succinyl-CoA (R00833, EC 5.4.99.2). Catalysed by methylmalonyl-CoA mutase: MMUT (123608481).

Reaction sequence 7 (genes listed for only part of it):
(1) CO2 + D-Ribulose 1,5-bisphosphate => 3-Phospho-D-glycerate. Reaction R00024. No gene is listed for this step.
(2) 3-Phospho-D-glycerate <=> 3-Phospho-D-glyceroyl phosphate. Reaction R01512 (PGK1, PGK2), as in step 7 of reaction sequence 2.
(3) 3-Phospho-D-glyceroyl phosphate <=> D-Glyceraldehyde 3-phosphate. Reaction R01061 (123599585), as in step 6 of reaction sequence 2.
(4) D-Glyceraldehyde 3-phosphate <=> Glycerone phosphate. Reaction R01015 (TPI1), as in step 5 of reaction sequence 2.
(5) D-Glyceraldehyde 3-phosphate + Glycerone phosphate <=> D-Fructose 1,6-bisphosphate. Reaction R01068 (ALDOA, ALDOB, ALDOC), as in step 4 of reaction sequence 2.
(6) D-Fructose 1,6-bisphosphate => D-Fructose 6-phosphate. D-Fructose 1,6-bisphosphate + H2O <=> D-Fructose 6-phosphate + Orthophosphate (R00762, EC 3.1.3.11). Catalysed by fructose-1,6-bisphosphatase I: FBP1 (123592515), FBP2 (123592903).
(7) D-Fructose 6-phosphate + D-Glyceraldehyde 3-phosphate <=> D-Erythrose 4-phosphate + D-Xylulose 5-phosphate. Reaction R01067 (TKTL2, TKTL1, TKT), as in step 8 of reaction sequence 1.
(8) D-Erythrose 4-phosphate + Glycerone phosphate => Sedoheptulose 1,7-bisphosphate. Sedoheptulose 1,7-bisphosphate <=> Glycerone phosphate + D-Erythrose 4-phosphate (R01829, EC 4.1.2.13). Catalysed by fructose-bisphosphate aldolase, class I: ALDOA, ALDOB, ALDOC.
(9) From the product of step 7: D-Erythrose 4-phosphate + D-Fructose 6-phosphate <=> Sedoheptulose 7-phosphate + D-Glyceraldehyde 3-phosphate. Reaction R08575 (TALDO1), as in step 7 of reaction sequence 1.
(10) From the product of step 8: Sedoheptulose 1,7-bisphosphate => Sedoheptulose 7-phosphate. Reaction R01845. No gene is listed for this step.
(11) Sedoheptulose 7-phosphate + D-Glyceraldehyde 3-phosphate <=> D-Ribose 5-phosphate + D-Xylulose 5-phosphate. Reaction R01641 (TKTL2, TKTL1, TKT), as in step 6 of reaction sequence 1.
(12) D-Ribose 5-phosphate <=> D-Ribulose 5-phosphate. Reaction R01056 (RPIA), as in step 5 of reaction sequence 1.
(13) From the product of step 11: D-Xylulose 5-phosphate <=> D-Ribulose 5-phosphate. Reaction R01529 (RPE), as in step 4 of reaction sequence 1.
(14) D-Ribulose 5-phosphate => D-Ribulose 1,5-bisphosphate. Reaction R01523. No gene is listed for this step.

Reaction sequence 8 (genes listed for only part of it):
(1) D-Ribulose 1,5-bisphosphate => 2-Phosphoglycolate + 3-Phospho-D-glycerate. Reaction R03140. No gene is listed for this step.
(2) 2-Phosphoglycolate => Glycolate. 2-Phosphoglycolate + H2O <=> Glycolate + Orthophosphate (R01334, EC 3.1.3.18). Catalysed by phosphoglycolate phosphatase: PGP (123588747).
(3) Glycolate + Oxygen <=> Glyoxylate + Hydrogen peroxide (R00475, EC 1.1.3.15). Catalysed by (S)-2-hydroxy-acid oxidase: HAO1 (123580489), HAO2 (123598557).
(4) Hydrogen peroxide => Oxygen. 2 Hydrogen peroxide <=> Oxygen + 2 H2O (R00009, EC 1.11.1.6). Catalysed by catalase: CAT (123601576).
(5) From the product of step 3: Glyoxylate + L-Glutamate => 2-Oxoglutarate + Glycine. Glycine + 2-Oxoglutarate <=> Glyoxylate + L-Glutamate (R00372, EC 2.6.1.44). Catalysed by alanine-glyoxylate transaminase / (R)-3-amino-2-methylpropionate-pyruvate transaminase: AGXT2 (123577996); alanine-glyoxylate transaminase / serine-glyoxylate transaminase / serine-pyruvate transaminase: AGXT (123599722).
Alternative to step 5: Glyoxylate => Glycine. L-Alanine + Glyoxylate <=> Pyruvate + Glycine (R00369, EC 2.6.1.44). Catalysed by alanine-glyoxylate transaminase / (R)-3-amino-2-methylpropionate-pyruvate transaminase: AGXT2; alanine-glyoxylate transaminase / serine-glyoxylate transaminase / serine-pyruvate transaminase: AGXT.
(6) Glycine => L-Serine. 5,10-Methylenetetrahydrofolate + Glycine + H2O <=> Tetrahydrofolate + L-Serine (R00945, EC 2.1.2.1). Catalysed by glycine hydroxymethyltransferase: SHMT2 (123590067), SHMT1 (123603110).
(7) L-Serine + Glyoxylate <=> Hydroxypyruvate + Glycine (R00588, EC 2.6.1.45). Catalysed by alanine-glyoxylate transaminase / serine-glyoxylate transaminase / serine-pyruvate transaminase: AGXT.
(8) Hydroxypyruvate => D-Glycerate. Reaction R01388 or R01392. No gene is listed for this step.
(9) D-Glycerate => 3-Phospho-D-glycerate. Reaction R01514. No gene is listed for this step.
(10) From the product of step 7: Glycine => Ammonia. Reaction R01221 (GLDC, DLD, AMT, GCSH, 123595171), as in step 4 of reaction sequence 4.

Reaction sequence 9 (genes listed for only part of it):
(1) Propanoyl-CoA => Propenoyl-CoA. Electron-transferring flavoprotein + Propanoyl-CoA <=> Reduced electron-transferring flavoprotein + Propenoyl-CoA (R04432, EC 1.3.8.1). Catalysed by butyryl-CoA dehydrogenase: ACADS (123588014). Alternatively: Propanoyl-CoA + Oxygen <=> Propenoyl-CoA + Hydrogen peroxide (R12356, EC 1.3.3.6). Catalysed by acyl-CoA oxidase: ACOX3 (123596232), ACOX1 (123604027).
(2) Propenoyl-CoA => 3-Hydroxypropionyl-CoA. 3-Hydroxypropionyl-CoA <=> Propenoyl-CoA + H2O (R03045, EC 4.2.1.17). Catalysed by enoyl-CoA hydratase: ECHS1 (123577262).
(3) 3-Hydroxypropionyl-CoA => 3-Hydroxypropanoate. 3-Hydroxypropanoate + CoA <=> 3-Hydroxypropionyl-CoA + H2O (R03158, EC 3.1.2.4). Catalysed by 3-hydroxyisobutyryl-CoA hydrolase: HIBCH (123599223).
(4) 3-Hydroxypropanoate => 3-Oxopropanoate. Reaction R01608. No gene is listed for this step.
(5) 3-Oxopropanoate => Acetyl-CoA. 3-Oxopropanoate + CoA + NAD+ <=> Acetyl-CoA + CO2 + NADH + H+ (R00705, EC 1.2.1.18, 1.2.1.27). Catalysed by malonate-semialdehyde dehydrogenase (acetylating) / methylmalonate-semialdehyde dehydrogenase: ALDH6A1 (123582003). Alternatively: 3-Oxopropanoate + CoA + NADP+ <=> Acetyl-CoA + CO2 + NADPH + H+ (R00706, EC 1.2.1.18). Catalysed by malonate-semialdehyde dehydrogenase (acetylating) / methylmalonate-semialdehyde dehydrogenase: ALDH6A1.

Reaction sequence 10 (genes listed for only part of it):
(1) Phosphoenolpyruvate => Oxaloacetate. Reaction R00345. No gene is listed for this step.
(2) Oxaloacetate <=> L-Aspartate. L-Aspartate + 2-Oxoglutarate <=> Oxaloacetate + L-Glutamate (R00355, EC 2.6.1.1). Catalysed by aspartate aminotransferase, cytoplasmic: GOT1 (123576931), GOT1L1 (123589035); aspartate aminotransferase, mitochondrial: GOT2 (123579250).
(3) L-Aspartate <=> Oxaloacetate. Reaction R00355 (GOT1, GOT1L1, GOT2), as in step 2 of reaction sequence 10.
(4) Oxaloacetate <=> (S)-Malate. Reaction R00342 (MDH1, MDH2), as in step 10 of reaction sequence 3.
(5) (S)-Malate <=> Pyruvate. (S)-Malate + NAD+ <=> Pyruvate + CO2 + NADH + H+ (R00214, EC 1.1.1.38). Catalysed by malate dehydrogenase (oxaloacetate-decarboxylating): ME2 (123587752).
(6) Pyruvate <=> L-Alanine. L-Alanine + 2-Oxoglutarate <=> Pyruvate + L-Glutamate (R00258, EC 2.6.1.2). Catalysed by alanine transaminase: GPT2 (123579093), GPT (123586405).
(7) L-Alanine <=> Pyruvate. Reaction R00258 (GPT2, GPT), as in step 6 of reaction sequence 10.
(8) Pyruvate => Phosphoenolpyruvate. Reaction R00206. No gene is listed for this step.

Further reactions:
Crotonoyl-CoA <=> (S)-3-Hydroxybutanoyl-CoA. (S)-3-Hydroxybutanoyl-CoA <=> Crotonoyl-CoA + H2O (R03026, EC 4.2.1.17). Catalysed by enoyl-CoA hydratase: ECHS1.
Acetoacetyl-CoA <=> Acetyl-CoA. 2 Acetyl-CoA <=> CoA + Acetoacetyl-CoA (R00238, EC 2.3.1.9). Catalysed by acetyl-CoA C-acetyltransferase: ACAT1 (123600604), ACAT2 (123609251).
(2S)-Ethylmalonyl-CoA <=> (2R)-Ethylmalonyl-CoA (R09979, EC 5.1.99.1). Catalysed by methylmalonyl-CoA/ethylmalonyl-CoA epimerase: MCEE.
Pyruvate => Oxaloacetate. ATP + Pyruvate + HCO3- <=> ADP + Orthophosphate + Oxaloacetate (R00344, EC 6.4.1.1). Catalysed by pyruvate carboxylase: PC (123601967).
D-Glycerate => 2-Phospho-D-glycerate. D-Glycerate + ATP <=> 2-Phospho-D-glycerate + ADP (R08572, EC 2.7.1.165). Catalysed by glycerate 2-kinase: GLYCTK (123605714).
Acetate => Acetyl-CoA. ATP + Acetate + CoA <=> AMP + Diphosphate + Acetyl-CoA (R00235, EC 6.2.1.1). Catalysed by acetyl-CoA synthetase: ACSS2 (123579578), ACSS1 (123580585).
Glycerone => Glycerone phosphate. ATP + Glycerone <=> ADP + Glycerone phosphate (R01011, EC 2.7.1.29). Catalysed by triose/dihydroxyacetone kinase / FAD-AMP lyase (cyclizing): TKFC (123601784).
(S)-Malate <=> Pyruvate + CO2. (S)-Malate + NADP+ <=> Pyruvate + CO2 + NADPH + H+ (R00216, EC 1.1.1.40). Catalysed by malate dehydrogenase (oxaloacetate-decarboxylating)(NADP+): ME3 (123601057), ME1 (123608677).
D-Ribose 5-phosphate <=> 5-Phospho-alpha-D-ribose 1-diphosphate. ATP + D-Ribose 5-phosphate <=> AMP + 5-Phospho-alpha-D-ribose 1-diphosphate (R01049, EC 2.7.6.1). Catalysed by ribose-phosphate pyrophosphokinase: PRPS2 (123594126), PRPS1 (123594232), PRPS1L1 (123606522).
2-Oxoglutarate <=> L-Glutamate. L-Glutamate + NADP+ + H2O <=> 2-Oxoglutarate + Ammonia + NADPH + H+ (R00248, EC 1.4.1.3). Catalysed by glutamate dehydrogenase (NAD(P)+): GLUD1 (123576715).
Pyruvate => Acetyl-CoA. Pyruvate + CoA + NAD+ <=> Acetyl-CoA + CO2 + NADH + H+ (R00209, EC 1.2.1.104). Catalysed by pyruvate dehydrogenase E1 component subunit alpha: PDHA2 (123595100), PDHA1 (123595355); pyruvate dehydrogenase E1 component subunit beta: PDHB (123605796); dihydrolipoyl dehydrogenase: DLD; pyruvate dehydrogenase E2 component (dihydrolipoyllysine-residue acetyltransferase): DLAT (123600649).
Butanoyl-CoA => Crotonoyl-CoA. Butanoyl-CoA + FAD <=> FADH2 + Crotonoyl-CoA (R01175, EC 1.3.3.6, 1.3.8.1). Catalysed by acyl-CoA oxidase: ACOX3, ACOX1; butyryl-CoA dehydrogenase: ACADS.
2-Oxoglutarate => Succinyl-CoA. 2-Oxoglutarate + CoA + NAD+ <=> Succinyl-CoA + CO2 + NADH + H+ (R08549, EC 1.2.1.105). Catalysed by 2-oxoglutarate dehydrogenase E1 component: OGDHL, OGDH; dihydrolipoyl dehydrogenase: DLD; 2-oxoglutarate dehydrogenase E2 component (dihydrolipoamide succinyltransferase): DLST.
alpha-D-Glucose 6-phosphate <=> beta-D-Fructose 6-phosphate (R02740, EC 5.3.1.9). Catalysed by glucose-6-phosphate isomerase: GPI.
L-Serine => Ammonia + Pyruvate. L-Serine <=> Pyruvate + Ammonia (R00220, EC 4.3.1.17, 4.3.1.19). Catalysed by L-serine/L-threonine ammonia-lyase: SDSL (123587641), SDS (123588566).
Ammonia => Carbamoyl phosphate. 2 ATP + Ammonia + CO2 + H2O <=> 2 ADP + Orthophosphate + Carbamoyl phosphate (R00149, EC 6.3.4.16). Catalysed by carbamoyl-phosphate synthase (ammonia): CPS1 (123599410).
D-Gluconic acid => 6-Phospho-D-gluconate. ATP + D-Gluconic acid <=> ADP + 6-Phospho-D-gluconate (R01737, EC 2.7.1.12). Catalysed by gluconokinase: IDNK (123593496).
Formaldehyde => Formate. S-Formylglutathione + H2O <=> Formate + Glutathione (R00527, EC 3.1.2.12). Catalysed by S-formylglutathione hydrolase: ESD (123597472).
Formaldehyde => Formate. S-(Hydroxymethyl)glutathione + NAD+ <=> S-Formylglutathione + NADH + H+ (R06983, EC 1.1.1.284). Catalysed by S-(hydroxymethyl)glutathione dehydrogenase / alcohol dehydrogenase: 123595007.
D-Glucono-1,5-lactone => D-Gluconic acid. D-Glucono-1,5-lactone + H2O <=> D-Gluconic acid (R01519, EC 3.1.1.17). Catalysed by gluconolactonase: RGN (123594662).

Name of this pathway: Carbon metabolism - Leopardus geoffroyi (Geoffroy's cat)
KEGG pathway lgf01200
Class: Pathway map

Carbon metabolism is the most basic aspect of life. This map presents an overall view of central carbon metabolism, where the number of carbons is shown for each compound denoted by a circle, excluding a cofactor (CoA, CoM, THF, or THMPT) that is replaced by an asterisk. The map contains carbon utilization pathways of glycolysis (map00010), pentose phosphate pathway (map00030), and citrate cycle (map00020), and six known carbon fixation pathways (map00710 and map00720) as well as some pathways of methane metabolism (map00680). The six carbon fixation pathways are: (1) reductive pentose phosphate cycle (Calvin cycle) in plants and cyanobacteria that perform oxygenic photosynthesis, (2) reductive citrate cycle in photosynthetic green sulfur bacteria and some chemolithoautotrophs, (3) 3-hydroxypropionate bi-cycle in photosynthetic green nonsulfur bacteria, two variants of 4-hydroxybutyrate pathways in Crenarchaeota called (4) hydroxypropionate-hydroxybutyrate cycle and (5) dicarboxylate-hydroxybutyrate cycle, and (6) reductive acetyl-CoA pathway in methanogenic bacteria.

Modules complete in this genome:
Serine biosynthesis, glycerate-3P => serine (M00020)
Citrate cycle, first carbon oxidation, oxaloacetate => 2-oxoglutarate (M00010)
Citrate cycle, second carbon oxidation, 2-oxoglutarate => oxaloacetate (M00011)
Glycolysis, core module involving three-carbon compounds (M00002)
Pentose phosphate pathway (Pentose phosphate cycle) (M00004)
PRPP biosynthesis, ribose-5P => PRPP (M00005)
Pentose phosphate pathway, oxidative phase, glucose-6P => ribulose-5P (M00006)
Glycolysis (Embden-Meyerhof pathway), glucose => pyruvate (M00001)
Pentose phosphate pathway, non-oxidative phase, fructose-6P => ribose-5P (M00007)
Citrate cycle (TCA cycle, Krebs cycle) (M00009)
Propanoyl-CoA metabolism, propanoyl-CoA => succinyl-CoA (M00741)
Glycine cleavage system (M00621)
Pyruvate oxidation, pyruvate => acetyl-CoA (M00307)
